Pyrimidine metabolism in Gluconobacter oxydans H24
Subsystem of KBase model GCF_000311765.1, a genome-scale metabolic model of Gluconobacter oxydans H24. It holds 40 reactions and 33 genes.
The model file names no subsystems; reactions are grouped by the subsystem or pathway that their identifiers have in BiGG, VMH, KEGG or MetaCyc, so a group may be only a fragment of its pathway.

- ATP + CMP + H+ <-> ADP + CDP in the cytosol. ATP:CMP phosphotransferase (EC 2.7.4.14, 2.7.4.25), encoded by B932_RS03005. KEGG R00512.
- CDP + trdrd -> H2O + dCDP + trdox in the cytosol. 2'-Deoxycytidine diphosphate:oxidized-thioredoxin 2'-oxidoreductase (EC 1.17.4.1), encoded by B932_RS16525 or B932_RS16535. KEGG R02024.
- ATP + dCDP <-> ADP + dCTP in the cytosol. ATP:dCDP phosphotransferase (EC 2.7.4.6), encoded by B932_RS00250. KEGG R02326.
- H2O + H+ + dCTP -> NH3 + dUTP in the cytosol. dCTP aminohydrolase (EC 3.5.4.13), encoded by B932_RS06220. KEGG R02325.
- ATP + dUDP <-> ADP + dUTP in the cytosol. ATP:dUDP phosphotransferase (EC 2.7.4.6), encoded by B932_RS00250. KEGG R02331.
- H2O + dUTP -> PPi + 2 H+ + dUMP in the cytosol. dUTP nucleotidohydrolase (EC 3.6.1.19, 3.6.1.23), encoded by B932_RS11915. KEGG R02100.
- ATP + Deoxyuridine <-> ADP + H+ + dUMP in the cytosol. ATP:deoxyuridine 5'-phosphotransferase (EC 2.7.1.21), encoded by B932_RS10000. KEGG R02099.
- 5-10-Methylenetetrahydrofolate + dUMP -> dTMP + Dihydrofolate in the cytosol. 5,10-Methylenetetrahydrofolate:dUMP C-methyltransferase (EC 2.1.1.45), no gene assigned. KEGG R02101.
- ATP + Thymidine <-> ADP + H+ + dTMP in the cytosol. ATP:thymidine 5'-phosphotransferase (EC 2.7.1.21), encoded by B932_RS10000. KEGG R01567.
- ATP + H+ + dTMP <-> ADP + dTDP in the cytosol. ATP:dTMP phosphotransferase (EC 2.7.4.12, 2.7.4.13, 2.7.4.9), encoded by B932_RS11790. KEGG R02094.
- ATP + dTDP <-> ADP + TTP in the cytosol. ATP:dTDP phosphotransferase (EC 2.7.4.6), encoded by B932_RS00250. KEGG R02093.
- ATP + H+ + dCMP <-> ADP + dCDP in the cytosol. ATP:dCMP phosphotransferase (EC 2.7.4.14, 2.7.4.25), encoded by B932_RS03005. KEGG R01665.
- NADPH + H+ + trdox <-> NADP + trdrd in the cytosol. NADPH:oxidized-thioredoxin oxidoreductase (EC 1.6.4.5, 1.8.1.9), encoded by B932_RS11210 and B932_RS03400. KEGG R02016.
- UDP + trdrd -> H2O + dUDP + trdox in the cytosol. 2'-Deoxyuridine 5'-diphosphate:oxidized-thioredoxin 2'-oxidoreductase (EC 1.17.4.1), encoded by B932_RS16525 or B932_RS16535. KEGG R02018.
- ATP + CDP <-> ADP + CTP in the cytosol. ATP:CDP phosphotransferase (EC 2.7.4.6), encoded by B932_RS00250. KEGG R00570.
- ATP + NH3 + UTP <-> ADP + Phosphate + CTP + 2 H+ in the cytosol. UTP:ammonia ligase(ADP-forming) (EC 6.3.4.2), encoded by B932_RS12725. KEGG R00571.
- H2O + CTP + H+ -> NH3 + UTP in the cytosol. CTP aminohydrolase (EC 3.5.4.13), encoded by B932_RS06220. KEGG R00568.
- H2O + ATP + L-Glutamine + UTP -> ADP + Phosphate + L-Glutamate + CTP + 2 H+ in the cytosol. UTP:L-glutamine amido-ligase (ADP-forming) (EC 6.3.4.2), encoded by B932_RS12725. KEGG R00573.
- ATP + UDP <-> ADP + UTP in the cytosol. ATP:UDP phosphotransferase (EC 2.7.4.6), encoded by B932_RS00250. KEGG R00156.
- H2O + H+ + Cytosine -> NH3 + Uracil in the cytosol. Cytosine aminohydrolase (EC 3.5.4.1), encoded by B932_RS13300. KEGG R00974.
- Uracil + ribose-5-phosphate -> H2O + Pseudouridine 5'-phosphate in the cytosol. uracil hydro-lyase (adding D-ribose 5-phosphate;pseudouridine-5'-phosphate-forming) (EC 3.2.-.-, 4.2.1.70), encoded by (B932_RS02180 and B932_RS01105) or (B932_RS06500 and B932_RS07480 and B932_RS01765 and B932_RS06485). KEGG R01055.
- Uracil + PRPP -> PPi + H+ + UMP in the cytosol. UMP:diphosphate phospho-alpha-D-ribosyltransferase (EC 2.4.2.9), encoded by B932_RS09640. KEGG R00966.
- ATP + H+ + UMP -> ADP + UDP in the cytosol. ATP:UMP phosphotransferase (EC 2.7.4.14, 2.7.4.22, 2.7.4.4), no gene assigned. KEGG R00158.
- NADP + Hydrouracil <-> NADPH + H+ + Uracil in the cytosol. 5,6-Dihydrouracil:NADP+ oxidoreductase (EC 1.3.1.2), encoded by B932_RS07535. KEGG R00978.
- Phosphate + Deoxyuridine <-> Uracil + deoxyribose-1-phosphate in the cytosol. deoxyuridine:orthophosphate 2-deoxy-D-ribosyltransferase (EC 2.4.2.1, 2.4.2.23, 2.4.2.3), encoded by B932_RS00665. KEGG R02484.
- PRPP + Orotate -> PPi + H+ + Orotidylic acid in the cytosol. Orotidine-5'-phosphate:diphosphate phospho-alpha-D-ribosyl-transferase (EC 2.4.2.10), encoded by B932_RS16505. KEGG R01870.
- H+ + Orotidylic acid -> CO2 + UMP in the cytosol. orotidine-5'-phosphate carboxy-lyase (UMP-forming) (EC 4.1.1.23), encoded by B932_RS12960 and B932_RS15755. KEGG R00965.
- H2O + S-Dihydroorotate <-> H+ + N-Carbamoyl-L-aspartate in the cytosol. (S)-Dihydroorotate amidohydrolase (EC 3.5.2.3), encoded by B932_RS00075 and B932_RS04020. KEGG R01993.
- ITP + Cytidine <-> CMP + H+ + IDP in the cytosol. ITP:cytidine 5'-phosphotransferase (EC 2.7.1.48), encoded by B932_RS03005. KEGG R00962.
- H2O + H+ + 5-Methylcytosine -> NH3 + Thymine in the cytosol. 5-Methylcytosine aminohydrolase (EC 3.5.4.1), encoded by B932_RS13300. KEGG R01411.
- NADP + Dihydrothymine <-> NADPH + H+ + Thymine in the cytosol. 5,6-Dihydrothymine:NADP+ oxidoreductase (EC 1.3.1.2), encoded by B932_RS07535. KEGG R01415.
- H2O + UppppU -> UTP + H+ + UMP in the cytosol. P1,P4-bis(5'-uridyl)-tetraphosphate uridylohydrolase (EC 3.6.1.17), encoded by B932_RS08810. KEGG R00969.
- H2O + 2 ATP + L-Glutamine + H2CO3 -> 2 ADP + Phosphate + L-Glutamate + 2 H+ + Carbamoylphosphate in the cytosol. hydrogen-carbonate:L-glutamine amido-ligase (ADP-forming, carbamate-phosphorylating) (EC 6.3.5.5), encoded by B932_RS09675 and B932_RS09670. KEGG R00575.
- L-Aspartate + Carbamoylphosphate -> Phosphate + H+ + N-Carbamoyl-L-aspartate in the cytosol. Carbamoyl-phosphate:L-aspartate carbamoyltransferase (EC 2.1.3.2), encoded by B932_RS04015. KEGG R01397.
- H2O + H+ + Deoxycytidine -> NH3 + Deoxyuridine in the cytosol. Deoxycytidine aminohydrolase (EC 3.5.4.14, 3.5.4.5), encoded by B932_RS00180. KEGG R02485.
- H2O + Hydrouracil -> H+ + 3-Ureidopropanoate in the cytosol. 5,6-Dihydrouracil amidohydrolase (EC 3.5.2.2), encoded by B932_RS07555. KEGG R02269.
- H2O + 2 H+ + 3-Ureidopropanoate -> CO2 + NH3 + beta-Alanine in the cytosol. N-Carbamoyl-beta-alanine amidohydrolase (EC 3.5.1.6), encoded by B932_RS07540. KEGG R00905.
- H2O + H+ + Cytidine -> NH3 + Uridine in the cytosol. Cytidine aminohydrolase (EC 3.5.4.5), encoded by B932_RS00180. KEGG R01878.
- H2O + Dihydrothymine -> H+ + 3-Ureidoisobutyrate in the cytosol. 5,6-Dihydrothymine amidohydrolase (EC 3.5.2.2), encoded by B932_RS07555. KEGG R03055.
- H2O + 2 H+ + 3-Ureidoisobutyrate -> CO2 + NH3 + 3-Aminoisobutanoate in the cytosol. 3-Ureidoisobutyrate amidohydrolase (EC 3.5.1.6), encoded by B932_RS07540. KEGG R04666.

Genes: B932_RS03005, B932_RS00250, B932_RS07540, B932_RS12960, B932_RS15755, B932_RS13300, B932_RS16505, B932_RS00075, B932_RS04020, B932_RS10000, B932_RS02180, B932_RS01105, B932_RS06500, B932_RS07480, B932_RS01765, B932_RS06485, B932_RS09640, B932_RS12725, B932_RS04015, B932_RS08810, B932_RS06220, B932_RS09675, B932_RS09670, B932_RS00180, B932_RS07555, B932_RS07535, B932_RS16525, B932_RS16535, B932_RS00665, B932_RS11915, B932_RS11790, B932_RS11210, B932_RS03400